One subsystem of AGORA2 Bacillus cereus BAG3X2 2, a genome-scale metabolic model of Bacillus cereus BAG3X2 2, version 2.01: 19 reactions and 10 genes.

reaction | equation | compartment | EC | gene rule | PMID
alpha-amino acid:NAD+ oxidoreductase (deaminating) | alpha-Amino acid + H2O + NAD+ <-> 2-Oxocarboxylate + NADH + Ammonium | cytosol | - | WP_000171357.1 or IE5_RS20440 | -
Hydrolysis of L-alanyl-L-aspartate | L-alanyl-L-aspartate + H2O <-> L-alanine + L-aspartate | cytosol | 3.4.11.23 | (IE5_RS26245 or IE5_RS00285 or IE5_RS07610 or WP_000628415.1) or IE5_RS24200 or (IE5_RS18960 or IE5_RS20620) or IE5_RS11845 | -
Hydrolysis of L-alanyl-L-glutamine | L-alanyl-L-glutamine + H2O <-> L-alanine + L-glutamine | cytosol | 3.4.11.23 | (IE5_RS07610 or WP_000628415.1 or IE5_RS26245 or IE5_RS00285) or IE5_RS24200 or (IE5_RS20620 or IE5_RS18960) or IE5_RS11845 | -
Hydrolysis of L-alanyl-L-glutamate | L-alanyl-L-glutamate + H2O <-> L-alanine + L-glutamate | cytosol | 3.4.11.23 | (IE5_RS07610 or WP_000628415.1 or IE5_RS26245 or IE5_RS00285) or IE5_RS24200 or (IE5_RS20620 or IE5_RS18960) or IE5_RS11845 | -
Hydrolysis of L-alanylglycine | L-alanylglycine + H2O <-> L-alanine + Glycine | cytosol | 3.4.11.23 | (IE5_RS00285 or IE5_RS26245 or WP_000628415.1 or IE5_RS07610) or IE5_RS24200 or (IE5_RS20620 or IE5_RS18960) or IE5_RS11845 | -
Hydrolysis of L-alanyl-L-histidine | L-alanyl-L-histidine + H2O <-> L-alanine + L-histidine | cytosol | 3.4.11.23 | (IE5_RS00285 or IE5_RS26245 or WP_000628415.1 or IE5_RS07610) or IE5_RS24200 or (IE5_RS20620 or IE5_RS18960) or IE5_RS11845 | -
Hydrolysis of L-alanyl-L-leucine | L-alanyl-L-leucine + H2O <-> L-alanine + L-leucine | cytosol | 3.4.11.23 | (WP_000628415.1 or IE5_RS07610 or IE5_RS00285 or IE5_RS26245) or IE5_RS24200 or (IE5_RS20620 or IE5_RS18960) or IE5_RS11845 | -
Hydrolysis of L-alanyl-L-threonine | L-alanyl-L-threonine + H2O <-> L-alanine + L-threonine | cytosol | 3.4.11.23 | (WP_000628415.1 or IE5_RS07610 or IE5_RS00285 or IE5_RS26245) or IE5_RS24200 or (IE5_RS18960 or IE5_RS20620) or IE5_RS11845 | -
Hydrolysis of L-methionyl-L-alanine | H2O + L-methionyl-L-alanine <-> L-alanine + L-methionine | cytosol | 3.4.11.23 | (IE5_RS26245 or IE5_RS00285 or IE5_RS07610 or WP_000628415.1) or IE5_RS24200 or (IE5_RS18960 or IE5_RS20620) or IE5_RS11845 | -
Hydrolysis of Glycyl-L-methionine | Glycyl-L-methionine + H2O <-> Glycine + L-methionine | cytosol | 3.4.11.23 | (WP_000628415.1 or IE5_RS07610 or IE5_RS00285 or IE5_RS26245) or IE5_RS24200 or (IE5_RS20620 or IE5_RS18960) or IE5_RS11845 | -
Hydrolysis of Glycyl-L-asparagine | Glycyl-L-asparagine + H2O <-> L-asparagine + Glycine | cytosol | 3.4.11.23 | (IE5_RS00285 or IE5_RS26245 or WP_000628415.1 or IE5_RS07610) or IE5_RS24200 or (IE5_RS20620 or IE5_RS18960) or IE5_RS11845 | -
Hydrolysis of Glycyl-L-aspartate | Glycyl-L-aspartate + H2O <-> L-aspartate + Glycine | cytosol | 3.4.11.23 | (IE5_RS00285 or IE5_RS26245 or WP_000628415.1 or IE5_RS07610) or IE5_RS24200 or (IE5_RS18960 or IE5_RS20620) or IE5_RS11845 | -
Hydrolysis of Glycyl-L-glutamine | Glycyl-L-glutamine + H2O <-> L-glutamine + Glycine | cytosol | 3.4.11.23 | (WP_000628415.1 or IE5_RS07610 or IE5_RS00285 or IE5_RS26245) or IE5_RS24200 or (IE5_RS18960 or IE5_RS20620) or IE5_RS11845 | -
Hydrolysis of Glycyl-L-glutamate | Glycyl-L-glutamate + H2O <-> L-glutamate + Glycine | cytosol | 3.4.11.23 | (IE5_RS00285 or IE5_RS26245 or WP_000628415.1 or IE5_RS07610) or IE5_RS24200 or (IE5_RS20620 or IE5_RS18960) or IE5_RS11845 | -
Hydrolysis of Glycylleucine | Glycylleucine + H2O <-> Glycine + L-leucine | cytosol | 3.4.11.2 | (WP_000628415.1 or IE5_RS07610 or IE5_RS00285 or IE5_RS26245) or IE5_RS24200 or (IE5_RS18960 or IE5_RS20620) or IE5_RS11845 | -
Hydrolysis of Glycylphenylalanine | Glycylphenylalanine + H2O <-> Glycine + L-phenylalanine | cytosol | 3.4.11.2 | (WP_000628415.1 or IE5_RS07610 or IE5_RS00285 or IE5_RS26245) or IE5_RS24200 or (IE5_RS18960 or IE5_RS20620) or IE5_RS11845 | -
Hydrolysis of Prolylglycine | Glycylproline + H2O <-> Glycine + L-proline | cytosol | 3.4.13.18 | (IE5_RS07610 or WP_000628415.1 or IE5_RS26245 or IE5_RS00285) or IE5_RS24200 or (IE5_RS18960 or IE5_RS20620) or IE5_RS11845 | -
Hydrolysis of Glycyl-L-tyrosine | Glycyl-L-tyrosine + H2O <-> Glycine + L-tyrosine | cytosol | 3.4.11.23 | (IE5_RS26245 or IE5_RS00285 or IE5_RS07610 or WP_000628415.1) or IE5_RS24200 or (IE5_RS18960 or IE5_RS20620) or IE5_RS11845 | -
Gly-Cys aminopeptidase | Gly-Cys + H2O -> L-cysteine + Glycine | cytosol | - | (WP_000628415.1 or IE5_RS07610 or IE5_RS00285 or IE5_RS26245) or IE5_RS24200 or (IE5_RS18960 or IE5_RS20620) or IE5_RS11845 | -

Subsystem: Peptide metabolism